menaquinol-13 biosynthesis in an organism or community that the file does not name
Subsystem of GCA_025147325.1 (dienerlab/2026_strain_course), a genome-scale metabolic model of an organism or community that the file does not name. It holds 3 reactions and 1 gene.

- S-Adenosyl-L-methionine + Demethylphylloquinone => H+ + S-Adenosyl-homocysteine + Vitamin K1 in the cytosol. rxn04674 (EC 2.1.1.163), encoded by CP102262_1_1317.
- S-Adenosyl-L-methionine + 2-Demethylmenaquinol 8 => H+ + S-Adenosyl-homocysteine + Menaquinol 8 in the cytosol. S-adenosylmethione:2-demthylmenaquinole methyltransferase (menaquinone 8) (EC 2.1.1.163), encoded by CP102262_1_1317.
- S-Adenosyl-L-methionine + 2-[(2E,6E,10E,14E,18E)-3,7,11,15,19,23-hexamethyltetracosa-2,6,10,14,18,22-hexaen-1-yl]naphthalene-1,4-diol => H+ + S-Adenosyl-homocysteine + Menaquinol6 in the cytosol. RXN-9220 (EC 2.1.1.163), encoded by CP102262_1_1317.